Porphyrin and chlorophyll metabolism in Bifidobacterium gallinarum == saeculare  (metagenomic species pangenome msp_0878)
Subsystem of Gut microbiome atlas model msp_0878, a genome-scale metabolic model of Bifidobacterium gallinarum == saeculare  (metagenomic species pangenome msp_0878). It holds 10 reactions.
The model file names no subsystems; reactions are grouped by the subsystem or pathway that their identifiers have in BiGG, VMH, KEGG or MetaCyc, so a group may be only a fragment of its pathway.

1. 5-Aminolevulinate hydro-lyase(adding 5-aminolevulinate and (rxn00029), EC 4.2.1.24
   2 5-Aminolevulinate => 2 H2O + H+ + Porphobilinogen  (cytosol)

2. Porphobilinogen ammonia-lyase (polymerizing) (rxn00060), EC 2.5.1.61, 4.3.1.8
   H2O + 4 Porphobilinogen => 4 NH3 + Hydroxymethylbilane  (cytosol)

3. Hydroxymethylbilane hydro-lyase(cyclizing) (rxn02264), EC 4.2.1.75
   Hydroxymethylbilane <=> H2O + UroporphyrinogenIII  (cytosol)

4. Uroporphyrinogen-III carboxy-lyase (rxn02288), EC 4.1.1.37
   4 H+ + UroporphyrinogenIII <=> 4 CO2 + CoproporphyrinogenIII  (cytosol)

5. coproporphyrinogen-III:S-adenosyl-L-methionine (rxn04704), EC 1.3.99.22
   2 S-Adenosyl-L-methionine + CoproporphyrinogenIII <=> 2 CO2 + 2 L-Methionine + ProtoporphyrinogenIX + 2 5'-Deoxyadenosine  (cytosol)

6. Protoporphyrin ferro-lyase (rxn00224), EC 4.99.1.1
   Protoporphyrin + Fe2+ => Heme + 2 H+  (cytosol)

7. (S)-4-Amino-5-oxopentanoate 4,5-aminomutase (rxn01629), EC 5.4.3.8
   5-Aminolevulinate <=> L-Glutamate1-semialdehyde  (cytosol)

8. L-glutamate-semialdehyde: NADP+ (rxn06591), EC 1.2.1.70
   NADPH + H+ + L-Glutamyl-tRNA-Glu <=> NADP + L-Glutamate1-semialdehyde + tRNA-Glu  (cytosol)

9. L-Glutamate:tRNA(Glu) ligase (AMP-forming) (rxn06937), EC 6.1.1.17, 6.1.1.24
   ATP + L-Glutamate + H+ + tRNA-Glu => PPi + AMP + L-Glutamyl-tRNA-Glu  (cytosol)

10. Uroporphyrinogen I carboxy-lyase (rxn03384), EC 4.1.1.37
   4 H+ + UroporphyrinogenI <=> 4 CO2 + CoproporphyrinogenI  (cytosol)